model_modified (SysBioChalmers/EnzymeConstrained_humanModels): Bile acid biosynthesis
Organism: Homo sapiens
64 reactions and 48 genes.

- cholesterol + H+ + NADPH + O2 -> 7alpha-hydroxycholesterol + H2O + NADP+ in the endoplasmic reticulum. HMR_1581 (EC 1.14.13.17), encoded by CYP7A1. PMID 1591235, 2106520, 7288293.
- 7alpha-hydroxycholesterol + NAD+ -> 7alpha-hydroxycholest-4-en-3-one + H+ + NADH in the endoplasmic reticulum. HMR_1584 (EC 1.1.1.181), encoded by HSD3B7.
- 25-hydroxycholesterol + NADP+ <-> 7alpha-hydroxycholest-4-en-3-one + H+ + NADPH in the endoplasmic reticulum. Cholest-5-Ene-3Beta, 7Alpha-Diol:NAD+ 3-Oxidoreductase Bile Acid Biosynthesis (EC 1.1.1.181), encoded by HSD3B7. PMID 12679481.
- 7alpha-hydroxycholesterol + NADP+ -> 7alpha-hydroxycholest-4-en-3-one + H+ + NADPH in the endoplasmic reticulum. HMR_1585 (EC 1.1.1.181), encoded by HSD3B7. PMID 12679481.
- 3alpha,7alpha,12alpha-trihydroxy-5beta-cholestanate + ATP + CoA -> 25(R)THCA-CoA + AMP + PPi in the endoplasmic reticulum. HMR_1624 (EC 6.2.1.7), encoded by SLC27A5 or SLC27A2. PMID 10198260, 3183523, 8301225.
- 3alpha,7alpha,12alpha-trihydroxy-5beta-cholestanate + ATP + CoA -> 25(R)THCA-CoA + AMP + PPi in the peroxisome. HMR_1625 (EC 6.2.1.7), encoded by SLC27A5 or SLC27A2.
- 25(R)THCA-CoA -> 25(S)THCA-CoA in the peroxisome. HMR_1632 (EC 5.1.99.4), encoded by AMACR. PMID 11864182, 11060344, 10709654.
- 25(S)THCA-CoA + FADH2 + O2 -> 3alpha,7alpha,12alpha-trihydroxy-5beta-cholest-24-enoyl-CoA + FAD + 2 H2O in the peroxisome. HMR_1638 (EC 1.3.3.6, 1.17.99.-), encoded by ACOX3 or ACOX1.
- 3alpha,7alpha,12alpha-trihydroxy-5beta-cholest-24-enoyl-CoA + H2O -> (24R,25R)3alpha,7alpha,12alpha,24-tetrahydroxy-5beta-cholestanoyl-CoA in the peroxisome. HMR_1642 (EC 4.2.1.107), encoded by ACAA1 and EHHADH and HSD17B4. PMID 8902629.
- (24R,25R)3alpha,7alpha,12alpha,24-tetrahydroxy-5beta-cholestanoyl-CoA + NAD+ -> 3alpha,7alpha,12alpha-trihydroxy-5beta-24-oxocholestanoyl-CoA + H+ + NADH in the peroxisome. HMR_1646 (EC 1.1.1.35, 1.1.1.211), encoded by ACAA1 and EHHADH and HSD17B4. PMID 11330072.
- 3alpha,7alpha,12alpha-trihydroxy-5beta-24-oxocholestanoyl-CoA + CoA -> choloyl-CoA + propanoyl-CoA in the peroxisome. HMR_1652 (EC 2.3.1.176, 2.3.1.16), encoded by ACAA1 or SCP2. PMID 1121274, 11356164, 6378901.
- choloyl-CoA + H2O -> cholate + CoA + H+ in the peroxisome. HMR_1663 (EC 3.1.2.27), encoded by ACOT8. PMID 11454857, 10944470, 10817395, 11673457.
- 3alpha,7alpha,12alpha-trihydroxy-5beta-cholest-24-enoyl-CoA + H+ + NADPH + O2 -> 3alpha,7alpha,12alpha-trihydroxy-5beta-24-oxocholestanoyl-CoA + H2O + NADP+ in the peroxisome. Hydroxysteroid (17-Beta) Dehydrogenase 4 (EC 3.10.1.1), encoded by HSD17B4.
- 25(S)THCA-CoA + O2 -> 3alpha,7alpha,12alpha-trihydroxy-5beta-cholest-24-enoyl-CoA + H2O2 in the peroxisome. HMR_1639 (EC 1.3.3.6, 1.17.99.-), encoded by ACOX3 or ACOX1. PMID 11356170, 8943006.
- 3alpha,7alpha,12alpha-trihydroxy-5beta-cholestanate + ATP + CoA -> 25(R)THCA-CoA + AMP + PPi in the cytosol. Cholate Coenzyme A Ligase (EC 6.2.1.7), encoded by SLC27A5 or SLC27A2. PMID 10479480, 10749848, 11980911.
- 25(R)THCA-CoA -> 25(S)THCA-CoA in the mitochondria. Alpha-Methylacyl Coenzyme A Racemase (EC 5.1.99.4), encoded by AMACR. PMID 11864182, 11060344, 10709654.
- 25(S)THCA-CoA + O2 -> 3alpha,7alpha,12alpha-trihydroxy-5beta-cholest-24-enoyl-CoA + H2O2 in the mitochondria. Acyl Coenzyme A Oxidase (EC 1.3.3.6, 1.17.99.-), encoded by ACOX3 or ACOX1. PMID 10709654.
- 3alpha,7alpha,12alpha-trihydroxy-5beta-24-oxocholestanoyl-CoA + CoA -> choloyl-CoA + propanoyl-CoA in the mitochondria. Propanoyl Coenzyme A C-Acyltransferase (EC 2.3.1.176, 2.3.1.16), encoded by ACAA1 or SCP2. PMID 1121274, 11356164, 6378901.
- choloyl-CoA + H2O -> cholate + CoA + H+ in the mitochondria. HMR_1662 (EC 3.1.2.27), encoded by ACOT8. PMID 11454857, 10944470, 10817395, 11673457.
- H2O + propanoyl-CoA -> CoA + H+ + propanoate in the mitochondria. HMR_3799 (EC 3.1.2.2), encoded by ACOT7 or ACOT2 or ACOT1. PMID 11013297.
- ATP [cytosol] + choloyl-CoA [cytosol] + H2O [cytosol] -> ADP [cytosol] + choloyl-CoA [peroxisome] + Pi [cytosol]. HMR_1659, encoded by IDH3G or ABCD1 or SSR4 or BCAP31. PMID 18619829.
- choloyl-CoA + H2O -> cholate + CoA + H+ in the cytosol. HMR_1660 (EC 3.1.2.27), encoded by ACOT8. PMID 10884298.
- 7alpha-hydroxycholest-4-en-3-one + H+ + NADPH -> 7alpha-hydroxy-5beta-cholestan-3-one + NADP+ in the cytosol. HMR_1673 (EC 1.3.1.3, 1.3.99.6), encoded by AKR1D1. PMID 7508385.
- 7alpha-hydroxy-5beta-cholestan-3-one + H+ + NADPH -> 5beta-cholestane-3alpha,7alpha-diol + NADP+ in the cytosol. HMR_1676 (EC 1.1.1.213, 1.1.1.50), encoded by AKR1C2 or AKR1C1 or AKR1C3. PMID 1554355, 1591235, 3459552.
- 5beta-cholestane-3alpha,7alpha-diol + H+ + NADPH + O2 -> H2O + NADP+ + 5Beta-Cholestane-3Alpha,7Alpha,27-Triol in the cytosol. RE1826 (EC 1.1.1.1), no gene assigned. PMID 11454857.
- NAD+ + 5Beta-Cholestane-3Alpha,7Alpha,27-Triol <-> 3alpha,7alpha-dihydroxy-5beta-cholestan-26-al + H+ + NADH in the cytosol. RE1804 (EC 1.5.3.11), no gene assigned. PMID 9660774.
- 3alpha,7alpha-dihydroxy-5beta-cholestan-26-al + H+ + NADH <-> 5beta-cholestane-3alpha,7alpha,26-triol + NAD+ in the cytosol. HMR_1684 (EC 1.1.1.1), encoded by ADH5. PMID 5487878, 6338006, 6379302.
- 3alpha,7alpha-dihydroxy-5beta-cholestan-26-al + H2O + NAD+ <-> 3alpha,7alpha-dihydroxy-5beta-cholestanate + 2 H+ + NADH in the cytosol. HMR_1692 (EC 1.2.1.3), encoded by ALDH3A2 or ALDH2 or ALDH1B1 or ALDH9A1. PMID 11182138, 8155713, 9538213.
- 3alpha,7alpha-dihydroxy-5beta-cholestanate + ATP + CoA -> 25(R)DHCA-CoA + AMP + PPi in the cytosol. HMR_1697 (EC 6.2.1.28, 6.2.1.7), encoded by SLC27A5 or SLC27A2. PMID 10479480, 10749848, 11980911.
- 3alpha,7alpha-dihydroxy-5beta-cholestanate + ATP + CoA -> 25(R)DHCA-CoA + AMP + PPi in the endoplasmic reticulum. HMR_1699 (EC 6.2.1.28, 6.2.1.7), encoded by SLC27A5 or SLC27A2. PMID 10198260, 12543708, 3183523.
- 3alpha,7alpha-dihydroxy-5beta-cholestanate + ATP + CoA -> 25(R)DHCA-CoA + AMP + PPi in the peroxisome. HMR_1700 (EC 6.2.1.28, 6.2.1.7), encoded by SLC27A5 or SLC27A2. PMID 10198260, 12543708, 3183523.
- 25(R)DHCA-CoA <-> 25(S)DHCA-CoA in the peroxisome. HMR_1703 (EC 5.1.99.4), encoded by AMACR. PMID 7649182, 11060344, 10655068.
- 25(S)DHCA-CoA + O2 -> 3alpha,7alpha-dihydroxy-5beta-cholest-24-enoyl-CoA + H2O2 in the peroxisome. HMR_1704 (EC 1.17.99.3), encoded by ACOX2. PMID 8943006, 8387517.
- 3alpha,7alpha-dihydroxy-5beta-cholest-24-enoyl-CoA + H2O -> (24R,25R)3alpha,7alpha,24-trihydroxy-5beta-cholestanoyl-CoA in the peroxisome. 3Alpha, 7Alpha, 12Alpha-Trihydroxy-5Beta-Cholest-24-Enoyl Coenzyme A Hydratase (EC 4.2.1.107), encoded by ACAA1 and EHHADH and HSD17B4. PMID 8902629.
- (24R,25R)3alpha,7alpha,24-trihydroxy-5beta-cholestanoyl-CoA + NAD+ -> 3alpha,7alpha-dihydroxy-24-oxo-5beta-cholestanoyl coa + H+ + NADH in the peroxisome. HMR_1708 (EC 4.2.1.107), encoded by ACAA1 and EHHADH and HSD17B4. PMID 8902629.
- 3alpha,7alpha-dihydroxy-24-oxo-5beta-cholestanoyl coa + CoA -> chenodeoxycholoyl-CoA + propanoyl-CoA in the peroxisome. HMR_1710 (EC 2.3.1.176, 2.3.1.154), encoded by ACAA1 or SCP2. PMID 1703300, 10706581.
- (24R,25R)3alpha,7alpha,24-trihydroxy-5beta-cholestanoyl-CoA + 2 H+ + 2 NADPH + O2 -> 3alpha,7alpha-dihydroxy-5beta-cholest-24-enoyl-CoA + 3 H2O + 2 NADP+ in the peroxisome. Hydroxysteroid (17-Beta) Dehydrogenase 4, encoded by HSD17B4.
- 3alpha,7alpha-dihydroxy-5beta-cholest-24-enoyl-CoA + FADH2 + 0.5 O2 -> (24R,25R)3alpha,7alpha,24-trihydroxy-5beta-cholestanoyl-CoA + FAD in the peroxisome. Acyl-Coenzyme A Oxidase 2, Branched Chain (EC 1.3.3.6), encoded by ACOX2. PMID 11181649.
- 7 3alpha,7alpha-dihydroxy-5beta-cholest-24-enoyl-CoA + 3 CO2 + 8 CoA + 2 H2O -> 8 propanoyl-CoA + 7 Chenodeoxyglycocholoyl Coenzyme A in the peroxisome. Peroxisomal Thiolase 2 (EC 2.7.7.4), encoded by SCP2. PMID 1703300.
- 25(R)DHCA-CoA + 0.5 O2 -> 3alpha,7alpha-dihydroxy-5beta-cholest-24-enoyl-CoA + H2O in the peroxisome. Alpha-Methylacyl Coenzyme A Racemase (Reductase) (EC 5.1.99.4), encoded by AMACR.
- 25(R)DHCA-CoA + CoA + O2 -> chenodeoxycholoyl-CoA + H2O + propanoyl-CoA in the peroxisome. Propionyl Coenzyme A C2-Trimethyltridecanoyltransferase (EC 2.3.1.154), encoded by SCP2. PMID 10706581.
- chenodeoxycholoyl-CoA + H2O -> chenodiol + CoA + H+ in the cytosol. HMR_1718 (EC 3.1.2.2), encoded by ACOT7 or ACOT2 or ACOT1. PMID 11673457, 11454857, 10944470, 10817395.
- AMP + chenodeoxycholoyl-CoA + PPi <-> ATP + chenodiol + CoA in the cytosol. HMR_1726 (EC 6.2.1.7), encoded by SLC27A5 or SLC27A2. PMID 10749848, 10884298, 15026425, 438652, 6173037.
- chenodiol + PAPS -> H+ + PAP + sulfochenodeoxycholate in the cytosol. HMR_1729 (EC 2.8.2.14), encoded by SULT2A1.
- H2O + sulfochenodeoxycholate -> chenodiol + H+ + sulfate in the cytosol. HMR_1730 (EC 3.1.6.2), encoded by STS. PMID 1606923, 10049998.
- AMP + chenodeoxycholoyl-CoA + PPi <-> ATP + chenodiol + CoA in the endoplasmic reticulum. HMR_1727 (EC 6.2.1.7), encoded by SLC27A5 or SLC27A2. PMID 10749848, 10884298, 15026425, 438652, 6173037.
- cholest-5-ene-3beta,7alpha,24(S)-triol + NAD+ -> 4-cholesten-7alpha,24(S)-diol-3-one + H+ + NADH in the cytosol. Cholest-5-Ene-3Beta, 7Alpha-Diol 3Beta-Dehydrogenase (EC 1.1.1.181), encoded by HSD3B7. PMID 12679481, 11067870.
- 7alpha,25-dihydroxy-4-cholesten-3-one + H+ + NADH <-> cholest-5-ene-3beta,7alpha,25-triol + NAD+ in the endoplasmic reticulum. HMR_1778, encoded by HSD3B7.
- cholesterol + H+ + NADPH + O2 -> 26-hydroxycholesterol + H2O + NADP+ in the cytosol. Cholesterol 25-Hydroxylase (EC 1.14.99.38), encoded by CH25H. PMID 9852097.
- 26-hydroxycholesterol + H+ + NADPH + O2 -> cholest-5-ene-3beta,7alpha,27-triol + H2O + NADP+ in the cytosol. HMR_1797 (EC 1.14.13.-), encoded by CYP2E1. PMID 11181760, 11067870, 11454857.
- cholest-5-ene-3beta,7alpha,27-triol + NAD+ -> 4-cholesten-7alpha,27-diol-3-one + H+ + NADH in the cytosol. Cholest-5-Ene-3Beta, 7Alpha-Diol 3Beta-Dehydrogenase (EC 1.1.1.181), encoded by HSD3B7. PMID 12679481, 11067870.
- 26-hydroxycholesterol + H+ + NADPH + O2 -> cholest-5-ene-3beta,7alpha,27-triol + H2O + NADP+ in the mitochondria. HMR_1798 (EC 1.14.13.-), encoded by CYP2E1. PMID 11181760, 11067870, 11454857.
- 5beta-cholestan-3alpha,7alpha,12alpha-triol + H+ + NADPH + O2 <-> 5beta-cholestane-3alpha,7alpha,12alpha,27-tetraol + H2O + NADP+ in the mitochondria. HMR_1802 (EC 1.14.13.-), encoded by CYP2E1. PMID 9660774, 9210654.
- 3alpha,7alpha,12alpha,25-tetrahydroxy-5beta-cholestane-24-one + H+ + NADPH <-> 5beta-cholestane-3alpha,7alpha,12alpha,24s,25-pentol + NADP+ in the endoplasmic reticulum. HMR_1813 (EC 1.1.1.-), encoded by HSD3B7 or HTATIP2 or RDH10 or CBR4 or CTBP1 or RDH13 or BDH2 or HSD11B1L or WWOX or AKR1C1 or ADH5 or HSD17B11 or HSD17B8 or RDH14. PMID 9931427, 10706592.
- 3alpha,12alpha-dihydroxy-5beta-cholanate + ATP + CoA <-> AMP + deoxycholoyl-CoA + PPi in the cytosol. HMR_1832 (EC 6.2.1.7), encoded by SLC27A5 or SLC27A2. PMID 6639941.
- 3alpha,12alpha-dihydroxy-5beta-cholanate + ATP + CoA <-> AMP + deoxycholoyl-CoA + PPi in the endoplasmic reticulum. HMR_1833 (EC 6.2.1.7), encoded by SLC27A5 or SLC27A2. PMID 6639941.
- glycolithocholate + PAPS -> H+ + PAP + sulfoglycolithocholate in the cytosol. HMR_1846 (EC 2.8.2.14), encoded by SULT2A1.
- cysteine + O2 -> 3-sulfinoalanine + 2 H+ in the cytosol. HMR_3908 (EC 1.13.11.20), encoded by CDO1. PMID 7524679.
- 3-sulfinoalanine + 2 H+ -> CO2 + hypotaurine in the cytosol. HMR_3910 (EC 4.1.1.15, 4.1.1.29), encoded by GAD1 or CSAD. PMID 1516767, 6128735, 6956856.
- H+ + NADH + taurine <-> H2O + hypotaurine + NAD+ in the cytosol. HMR_3911 (EC 1.8.1.3), no gene assigned. PMID 13979247, 16680556, 7295801.
- cysteamine + O2 <-> H+ + hypotaurine in the cytosol. HMR_4679 (EC 1.13.11.19), encoded by ADO. PMID 17153586, 17581819, 3657558.
- H+ + L-cysteate -> CO2 + taurine in the cytosol. HMR_8065 (EC 4.1.1.15, 4.1.1.29), encoded by GAD1 or CSAD.
- 3alpha,7alpha,12alpha-trihydroxy-5beta-cholestanate + 2 H+ + NADH <-> H2O + NAD+ + 3alpha,7alpha,12alpha-trihydroxy-5beta-cholestan-27-al in the cytosol. Aldehyde Dehydrogenase (NAD+) (EC 1.2.1.3), encoded by ALDH9A1. PMID 1591235.
- 3alpha,7alpha,12alpha-trihydroxy-5beta-cholestanate + 2 H+ + NADH -> 3alpha,7alpha,12alpha-trihydroxy-5beta-cholestan-27-al + H2O + NAD+ in the mitochondria. Aldehyde Dehydrogenase (NAD+) (EC 1.2.1.3), encoded by ALDH2 or ALDH1B1. PMID 1591235.